One subsystem of bin_013 (David-Lee86/min-com-choc), a genome-scale metabolic model of an organism or community that the file does not name: 3 reactions and 2 genes.

- H+ + melamine + H2O => ammeline + ammonium in the cytosol. rxn04777, no gene assigned.
- ammeline + H2O => ammelide + ammonium in the cytosol. ammeline aminohydrolase, encoded by (bin_013_contig36_135384_135875_-) or (bin_013_contig36_136237_136716_-).
- 2 H+ + ammelide + H2O => cyanuric acid + ammonium in the cytosol. N-isopropylammelide isopropylaminohydrolase, no gene assigned.

Genes: bin_013_contig36_135384_135875_-, bin_013_contig36_136237_136716_-

Subsystem: melamine degradation